Nucleotide Metabolism in an organism or community that the file does not name
Subsystem of SRR9219923.asm1 (Gibbons-Lab/2021_microbiome_course_data), a genome-scale metabolic model of an organism or community that the file does not name. It holds 28 reactions and 15 genes.
The model file names no subsystems; reactions are grouped by the subsystem or pathway that their identifiers have in BiGG, VMH, KEGG or MetaCyc, so a group may be only a fragment of its pathway.

1. Adenylate kinase (Inorganic triphosphate) (ADK2), EC 2.7.4.3
   AMP + Inorganic triphosphate <-> ADP + Diphosphate  (cytosol)
   Genes: k141_252_18

2. Adenylate kinase (Inorganic triphosphate) (ADK2_1)
   AMP + Inorganic triphosphate <-> ADP + Diphosphate  (cytosol)
   Genes: k141_252_18

3. NCAIR synthetase and NCAIR mutase (AIRC4)
   5-amino-1-(5-phospho-D-ribosyl)imidazole + ATP + Bicarbonate -> 5-amino-1-(5-phospho-D-ribosyl)imidazole-4-carboxylate + ADP + H+ + Phosphate  (cytosol)
   Genes: k141_272_13

4. ATP pyridoxal 5'-phosphotransferase (ATPX5P)
   ATP + Pyridoxamine -> ADP + Pyridoxamine 5'-phosphate + H+  (cytosol)
   Genes: k141_42_20

5. Carbamate kinase (CBMKr2)
   ATP + CO2 + Ammonium -> ADP + Carbamoyl phosphate + 2 H+  (cytosol)
   Genes: k141_36_12

6. Aspartate carbamoyltransferase (ASPCT_2)
   L-Aspartate + Carbamoyl phosphate -> N-Carbamoyl-L-aspartate + H+ + Phosphate  (cytosol)
   Genes: k141_370_7

7. CMP deaminase (CMPDAi), EC 3.5.4.12
   CMP + H2O + H+ -> Ammonium + UMP  (cytosol)
   Genes: k141_262_3

8. CTP synthase  NH3 (CTPS1), EC 6.3.4.2
   ATP + Ammonium + UTP -> ADP + CTP + 2 H+ + Phosphate  (cytosol)
   Genes: k141_59_15

9. Dihydoorotic acid dehydrogenase NAD (DHORD6)
   (S)-Dihydroorotate + NAD+ -> H+ + NADH + Orotate  (cytosol)
   Genes: k141_272_19 and k141_272_20

10. Deoxyuridine phosphorylase (DURIPP_1)
   Deoxyuridine + Phosphate <-> 2-Deoxy-D-ribose 1-phosphate + Uracil  (cytosol)
   Genes: k141_51_56

11. Purine-nucleoside phosphorylase (Deoxyadenosine) (PUNP2_1)
   Deoxyadenosine + Phosphate <-> 2-Deoxy-D-ribose 1-phosphate + Adenine  (cytosol)
   Genes: k141_51_56

12. Purine-nucleoside phosphorylase (Deoxyguanosine) (PUNP4_1)
   Deoxyguanosine + Phosphate <-> 2-Deoxy-D-ribose 1-phosphate + Guanine  (cytosol)
   Genes: k141_51_56

13. Purine-nucleoside phosphorylase (Deoxyinosine) (PUNP6_1)
   Deoxyinosine + Phosphate <-> 2-Deoxy-D-ribose 1-phosphate + Hypoxanthine  (cytosol)
   Genes: k141_51_56

14. Purine-nucleoside phosphorylase (Inosine) (PUNP5_1)
   Inosine + Phosphate <-> Hypoxanthine + Alpha-D-Ribose 1-phosphate  (cytosol)
   Genes: k141_51_56

15. Purine-nucleoside phosphorylase (Adenosine) (PUNP1_1)
   Adenosine + Phosphate <-> Adenine + Alpha-D-Ribose 1-phosphate  (cytosol)
   Genes: k141_51_56

16. Purine-nucleoside phosphorylase (Xanthosine) (PUNP7_1)
   Phosphate + Xanthosine <-> Alpha-D-Ribose 1-phosphate + Xanthine  (cytosol)
   Genes: k141_51_56

17. Glutamyl-tRNA synthetase (GLUTRS_3)
   ATP + L-Glutamate + TRNA (Glu) -> AMP + L-Glutamyl-tRNA(Glu) + Diphosphate  (cytosol)
   Genes: k141_321_10

18. 5-Methylcytosine aminohydrolase (MCSNAH), EC 3.5.4.1
   5-Methylcytosine + H2O + H+ -> Ammonium + Thymine  (cytosol)
   Genes: k141_121_113

19. Nicotinamide adenine dinucleotide phosphate cyclase (NADPC)
   NADP+ -> 3',5'-cyclic adenosine monophosphate-2'-phosphate + NMN  (cytosol)
   Genes: k141_370_21

20. 3',5'-cyclic adenylate-2'-phosphate 2'-phosphatase (CAMPP)
   3',5'-cyclic adenosine monophosphate-2'-phosphate + H2O -> CAMP + H+ + Phosphate  (cytosol)

21. Nucleoside triphosphate pyrophosphorylase (ditp) (NTPP10_1)
   DITP(4-) + H2O -> DIMP C10H12N4O7P + Diphosphate + H+  (cytosol)
   Genes: k141_51_53

22. Nucleoside triphosphate pyrophosphorylase (xtp) (NTPP11_1)
   H2O + XTP -> Diphosphate + Xanthosine 5'-phosphate + H+  (cytosol)
   Genes: k141_51_53

23. Nucleoside triphosphate pyrophosphorylase (dgtp) (NTPP1_1)
   DGTP + H2O -> DGMP + Diphosphate + H+  (cytosol)
   Genes: k141_51_53

24. Nucleoside triphosphate pyrophosphorylase (gtp) (NTPP2_1)
   GTP + H2O -> GMP + Diphosphate + H+  (cytosol)
   Genes: k141_51_53

25. Nucleoside triphosphate pyrophosphorylase (utp) (NTPP8_1)
   H2O + UTP -> Diphosphate + UMP + H+  (cytosol)
   Genes: k141_51_53

26. Nucleoside triphosphate pyrophosphorylase (itp) (NTPP9_1)
   H2O + ITP -> IMP + Diphosphate + H+  (cytosol)
   Genes: k141_51_53

27. Purine-nucleoside phosphorylase (Guanosine) (PUNP3_1)
   Guanosine + Phosphate -> Guanine + Alpha-D-Ribose 1-phosphate  (cytosol)
   Genes: k141_51_56

28. ITP cytidine 5'-phosphotransferase (UUPP)
   Cytidine + ITP -> CMP + IDP + H+  (cytosol)
   Genes: k141_250_19

Genes: k141_252_18, k141_272_13, k141_370_7, k141_42_20, k141_36_12, k141_262_3, k141_59_15, k141_272_19, k141_272_20, k141_51_56, k141_321_10, k141_121_113, k141_370_21, k141_51_53, k141_250_19